Metabolic pathways - Flaviramulus sp. BrNp1-15 (part 3 of 6)
KEGG pathway sabu01100
Organism: Flaviramulus sp. BrNp1-15 (Prokaryotes > Bacteria > Bacteroidota > Flaviramulus)
Genes are placed on KEGG's reference pathway by orthology. The organism may not use every step.

## CAM (Crassulacean acid metabolism), light (module M00169, complete in this genome)
(1) (S)-Malate <=> Pyruvate + CO2. (S)-Malate + NADP+ <=> Pyruvate + CO2 + NADPH + H+ (R00216, EC 1.1.1.40). Catalysed by malate dehydrogenase (oxaloacetate-decarboxylating)(NADP+): MBM09_00200.
(2) Pyruvate <=> Phosphoenolpyruvate. ATP + Pyruvate + Orthophosphate <=> AMP + Phosphoenolpyruvate + Diphosphate (R00206, EC 2.7.9.1). Catalysed by pyruvate, orthophosphate dikinase: ppdK (MBM09_13325).

## Reductive citrate cycle (Arnon-Buchanan cycle) (module M00173, partly present)
(1) Acetyl-CoA <=> Pyruvate. Reaction R01196 (MBM09_03545, MBM09_03550, nifJ), as in the alternative to steps 1-3 of module M00307. Alternatively: Reaction R10866 (nifJ), as in the alternative to steps 1-3 of module M00307.
(2) Pyruvate <=> Phosphoenolpyruvate. ATP + Pyruvate + H2O <=> AMP + Phosphoenolpyruvate + Orthophosphate (R00199, EC 2.7.9.2). Catalysed by pyruvate, water dikinase: MBM09_07330. Alternatively: Reaction R00206 (ppdK), as in step 2 of module M00169.
(3) Phosphoenolpyruvate <=> Oxaloacetate. Orthophosphate + Oxaloacetate <=> H2O + Phosphoenolpyruvate + CO2 (R00345, EC 4.1.1.31). Catalysed by phosphoenolpyruvate carboxylase: MBM09_00785.
(4) Oxaloacetate <=> (S)-Malate. Reaction R00342 (mdh), as in step 10 of module M00009.
(5) (S)-Malate <=> Fumarate. Reaction R01082 (fumC), as in step 9 of module M00009.
(6) Fumarate <=> Succinate. Reaction R02164 (MBM09_03075, MBM09_03080, MBM09_03070), as in step 8 of module M00009.
(7) Succinate <=> Succinyl-CoA. Reaction R00405 (sucD, sucC), as in step 7 of module M00009.
(8) Succinyl-CoA <=> 2-Oxoglutarate. Reaction R01197 (MBM09_03545, MBM09_03550), as in the alternative to steps 4-5 of module M00009.
(9) 2-Oxoglutarate <=> Isocitrate. Reaction R00267 (MBM09_12075), as in step 3 of module M00009.
(10) Isocitrate <=> cis-Aconitate. Reaction R01900 (MBM09_06645), as in step 2 of module M00009.
(11) cis-Aconitate <=> Citrate. Reaction R01325 (MBM09_06645), as in step 2 of module M00009.
(12) Citrate <=> (3S)-Citryl-CoA. Reaction R01322. No gene is listed for this step.
(13) (3S)-Citryl-CoA <=> Oxaloacetate + Acetyl-CoA. Reaction R00354. No gene is listed for this step.

## Tetrahydrofolate biosynthesis, GTP => THF (module M00126, partly present)
(1) GTP <=> Formamidopyrimidine nucleoside triphosphate. GTP + H2O <=> Formamidopyrimidine nucleoside triphosphate (R00428, EC 3.5.4.16). Catalysed by GTP cyclohydrolase IA: folE (MBM09_06610), folE (MBM09_11875), folE (MBM09_13040).
(2) Formamidopyrimidine nucleoside triphosphate <=> 2,5-Diaminopyrimidine nucleoside triphosphate. Formamidopyrimidine nucleoside triphosphate + H2O <=> 2,5-Diaminopyrimidine nucleoside triphosphate + Formate (R05046, EC 3.5.4.16). Catalysed by GTP cyclohydrolase IA: folE.
(3) 2,5-Diaminopyrimidine nucleoside triphosphate <=> 2,5-Diamino-6-(5'-triphosphoryl-3',4'-trihydroxy-2'-oxopentyl)-amino-4-oxopyrimidine (R05048, EC 3.5.4.16). Catalysed by GTP cyclohydrolase IA: folE.
(4) 2,5-Diamino-6-(5'-triphosphoryl-3',4'-trihydroxy-2'-oxopentyl)-amino-4-oxopyrimidine <=> 7,8-Dihydroneopterin 3'-triphosphate. 7,8-Dihydroneopterin 3'-triphosphate + H2O <=> 2,5-Diamino-6-(5'-triphosphoryl-3',4'-trihydroxy-2'-oxopentyl)-amino-4-oxopyrimidine (R04639, EC 3.5.4.16). Catalysed by GTP cyclohydrolase IA: folE.
(5) 7,8-Dihydroneopterin 3'-triphosphate <=> Dihydroneopterin phosphate. Reaction R04638. No gene is listed for this step.
(6) Dihydroneopterin phosphate <=> 7,8-Dihydroneopterin. Reaction R04621. No gene is listed for this step.
(7) 7,8-Dihydroneopterin <=> 6-(Hydroxymethyl)-7,8-dihydropterin. 7,8-Dihydroneopterin <=> Glycolaldehyde + 6-(Hydroxymethyl)-7,8-dihydropterin (R03504, EC 4.1.2.25). Catalysed by 7,8-dihydroneopterin aldolase/epimerase/oxygenase: folB (MBM09_01770).
(8) 6-(Hydroxymethyl)-7,8-dihydropterin <=> 6-Hydroxymethyl-7,8-dihydropterin diphosphate. Reaction R03503. No gene is listed for this step.
(9) From the product of step 7: 6-(Hydroxymethyl)-7,8-dihydropterin <=> Dihydropteroate. 6-(Hydroxymethyl)-7,8-dihydropterin + 4-Aminobenzoate <=> Dihydropteroate + H2O (R03066, EC 2.5.1.15). Catalysed by dihydropteroate synthase: folP (MBM09_12940).
(10) From the product of step 8: 6-Hydroxymethyl-7,8-dihydropterin diphosphate <=> Dihydropteroate. 6-Hydroxymethyl-7,8-dihydropterin diphosphate + 4-Aminobenzoate <=> Diphosphate + Dihydropteroate (R03067, EC 2.5.1.15). Catalysed by dihydropteroate synthase: folP.
(11) Dihydropteroate <=> Dihydrofolate. ATP + Dihydropteroate + L-Glutamate <=> ADP + Orthophosphate + Dihydrofolate (R02237, EC 6.3.2.12, 6.3.2.17). Catalysed by dihydrofolate synthase / folylpolyglutamate synthase: MBM09_04040.
(12) Dihydrofolate <=> Tetrahydrofolate. Tetrahydrofolate + NAD+ <=> Dihydrofolate + NADH + H+ (R00936, EC 1.5.1.3). Catalysed by dihydrofolate reductase: MBM09_15735. Alternatively: Tetrahydrofolate + NADP+ <=> Dihydrofolate + NADPH + H+ (R00939, EC 1.5.1.3). Catalysed by dihydrofolate reductase: MBM09_15735.

## KDO2-lipid A biosynthesis, Raetz pathway, LpxL-LpxM type (module M00060, partly present)
(1) UDP-N-acetyl-alpha-D-glucosamine <=> UDP-3-O-(3-hydroxytetradecanoyl)-N-acetylglucosamine. (3R)-3-Hydroxytetradecanoyl-[acyl-carrier protein] + UDP-N-acetyl-alpha-D-glucosamine <=> Acyl-carrier protein + UDP-3-O-(3-hydroxytetradecanoyl)-N-acetylglucosamine (R04567, EC 2.3.1.129). Catalysed by UDP-N-acetylglucosamine acyltransferase: lpxA (MBM09_09985).
(2) UDP-3-O-(3-hydroxytetradecanoyl)-N-acetylglucosamine <=> UDP-3-O-(3-hydroxytetradecanoyl)-D-glucosamine. UDP-3-O-(3-hydroxytetradecanoyl)-N-acetylglucosamine + H2O <=> UDP-3-O-(3-hydroxytetradecanoyl)-D-glucosamine + Acetate (R04587, EC 3.5.1.108). Catalysed by UDP-3-O-[3-hydroxymyristoyl] N-acetylglucosamine deacetylase / 3-hydroxyacyl-[acyl-carrier-protein] dehydratase: MBM09_09990.
(3) UDP-3-O-(3-hydroxytetradecanoyl)-D-glucosamine <=> UDP-2,3-bis(3-hydroxytetradecanoyl)glucosamine. UDP-3-O-(3-hydroxytetradecanoyl)-D-glucosamine + (3R)-3-Hydroxytetradecanoyl-[acyl-carrier protein] <=> UDP-2,3-bis(3-hydroxytetradecanoyl)glucosamine + Acyl-carrier protein (R04550, EC 2.3.1.191). Catalysed by UDP-3-O-[3-hydroxymyristoyl] glucosamine N-acyltransferase: MBM09_09975, lpxD (MBM09_09995).
(4) UDP-2,3-bis(3-hydroxytetradecanoyl)glucosamine <=> Lipid X. UDP-2,3-bis(3-hydroxytetradecanoyl)glucosamine + H2O <=> UMP + Lipid X (R04549, EC 3.6.1.54). Catalysed by UDP-2,3-diacylglucosamine hydrolase: MBM09_01340.
(5) UDP-2,3-bis(3-hydroxytetradecanoyl)glucosamine + Lipid X <=> Lipid A disaccharide. UDP-2,3-bis(3-hydroxytetradecanoyl)glucosamine + Lipid X <=> UDP + Lipid A disaccharide (R04606, EC 2.4.1.182). Catalysed by lipid-A-disaccharide synthase: lpxB (MBM09_05155).
(6) Lipid A disaccharide <=> 2,3,2'3'-Tetrakis(3-hydroxytetradecanoyl)-D-glucosaminyl-1,6-beta-D-glucosamine 1,4'-bisphosphate. ATP + Lipid A disaccharide <=> ADP + 2,3,2'3'-Tetrakis(3-hydroxytetradecanoyl)-D-glucosaminyl-1,6-beta-D-glucosamine 1,4'-bisphosphate (R04657, EC 2.7.1.130). Catalysed by tetraacyldisaccharide 4'-kinase: lpxK (MBM09_05795).
(7) 2,3,2'3'-Tetrakis(3-hydroxytetradecanoyl)-D-glucosaminyl-1,6-beta-D-glucosamine 1,4'-bisphosphate <=> 3-Deoxy-D-manno-octulosonyl-lipid IV(A). 2,3,2'3'-Tetrakis(3-hydroxytetradecanoyl)-D-glucosaminyl-1,6-beta-D-glucosamine 1,4'-bisphosphate + CMP-3-deoxy-D-manno-octulosonate <=> 3-Deoxy-D-manno-octulosonyl-lipid IV(A) + CMP (R04658, EC 2.4.99.12). Catalysed by 3-deoxy-D-manno-octulosonic-acid transferase: MBM09_15770.
(8) 3-Deoxy-D-manno-octulosonyl-lipid IV(A) <=> KDO2-lipid IVA. 3-Deoxy-D-manno-octulosonyl-lipid IV(A) + CMP-3-deoxy-D-manno-octulosonate <=> KDO2-lipid IVA + CMP (R05074, EC 2.4.99.13). Catalysed by 3-deoxy-D-manno-octulosonic-acid transferase: MBM09_15770.
(9) KDO2-lipid IVA <=> Lauroyl-KDO2-lipid IV(A). Dodecanoyl-[acyl-carrier protein] + KDO2-lipid IVA <=> Lauroyl-KDO2-lipid IV(A) + Acyl-carrier protein (R05146, EC 2.3.1.241). Catalysed by Kdo2-lipid IVA lauroyltransferase/acyltransferase: MBM09_09170.
(10) Lauroyl-KDO2-lipid IV(A) <=> KDO2-lipid A. Reaction R05075. No gene is listed for this step.

## Pentose phosphate pathway (Pentose phosphate cycle) (module M00004, partly present)
(1) beta-D-Glucose 6-phosphate <=> D-Glucono-1,5-lactone 6-phosphate. Reaction R02736 or R10907. No gene is listed for this step.
(2) D-Glucono-1,5-lactone 6-phosphate <=> 6-Phospho-D-gluconate. Reaction R02035. No gene is listed for this step.
(3) 6-Phospho-D-gluconate <=> D-Ribulose 5-phosphate. 6-Phospho-D-gluconate + NADP+ <=> D-Ribulose 5-phosphate + CO2 + NADPH + H+ (R01528, EC 1.1.1.44). Catalysed by 6-phosphogluconate dehydrogenase: gndA (MBM09_06015). Alternatively: 6-Phospho-D-gluconate + NAD+ <=> D-Ribulose 5-phosphate + CO2 + NADH + H+ (R10221, EC 1.1.1.343). Catalysed by 6-phosphogluconate dehydrogenase: gndA.
(4) D-Ribulose 5-phosphate <=> D-Xylulose 5-phosphate. Reaction R01529 (rpe), as in step 4 of module M00007.
(5) From the product of step 3: D-Ribulose 5-phosphate <=> D-Ribose 5-phosphate. Reaction R01056 (MBM09_01740), as in step 5 of module M00007.
(6) D-Ribose 5-phosphate + D-Xylulose 5-phosphate <=> Sedoheptulose 7-phosphate + D-Glyceraldehyde 3-phosphate. Reaction R01641 (MBM09_03795), as in step 3 of module M00007.
(7) Sedoheptulose 7-phosphate + D-Glyceraldehyde 3-phosphate <=> D-Erythrose 4-phosphate + D-Fructose 6-phosphate. Reaction R08575 (fsa), as in step 2 of module M00007.
(8) D-Erythrose 4-phosphate + D-Xylulose 5-phosphate <=> D-Fructose 6-phosphate + D-Glyceraldehyde 3-phosphate. Reaction R01067 (MBM09_03795), as in step 1 of module M00007.
(9) D-Fructose 6-phosphate <=> alpha-D-Glucose 6-phosphate. alpha-D-Glucose 6-phosphate <=> D-Fructose 6-phosphate (R13199, EC 5.3.1.9). Catalysed by glucose-6-phosphate isomerase: pgi (MBM09_02885).
(10) alpha-D-Glucose 6-phosphate <=> beta-D-Glucose 6-phosphate (R02739, EC 5.3.1.9). Catalysed by glucose-6-phosphate isomerase: pgi.

## Glycolysis (Embden-Meyerhof pathway), glucose => pyruvate (module M00001, partly present)
(1) alpha-D-Glucose <=> alpha-D-Glucose 6-phosphate. Reaction R01786 or R02189 or R09085. No gene is listed for this step.
(2) alpha-D-Glucose 6-phosphate <=> D-Fructose 6-phosphate. Reaction R13199 (pgi), as in step 9 of module M00004.
(3) D-Fructose 6-phosphate <=> D-Fructose 1,6-bisphosphate. ATP + D-Fructose 6-phosphate <=> ADP + D-Fructose 1,6-bisphosphate (R00756, EC 2.7.1.11). Catalysed by 6-phosphofructokinase 1: pfkA (MBM09_10900); 6-phosphofructokinase 2: MBM09_09660.
(4) D-Fructose 1,6-bisphosphate <=> Glycerone phosphate + D-Glyceraldehyde 3-phosphate. Reaction R01068 (fbaA), as in step 7 of module M00003.
(5) Glycerone phosphate <=> D-Glyceraldehyde 3-phosphate. Reaction R01015 (tpiA), as in step 6 of module M00003.
(6) D-Glyceraldehyde 3-phosphate <=> 3-Phospho-D-glyceroyl phosphate. Reaction R01061 (gap, MBM09_06375), as in step 5 of module M00003.
(7) 3-Phospho-D-glyceroyl phosphate <=> 3-Phospho-D-glycerate. Reaction R01512 (MBM09_01855), as in step 4 of module M00003.
(8) 3-Phospho-D-glycerate <=> 2-Phospho-D-glycerate. Reaction R01518 (gpmI), as in step 3 of module M00003.
(9) 2-Phospho-D-glycerate <=> Phosphoenolpyruvate. Reaction R00658 (eno), as in step 2 of module M00003.
(10) Phosphoenolpyruvate <=> Pyruvate. ATP + Pyruvate <=> ADP + Phosphoenolpyruvate (R00200, EC 2.7.1.40). Catalysed by pyruvate kinase: pyk (MBM09_01235), MBM09_11725.

## Lysine biosynthesis, succinyl-DAP pathway, aspartate => lysine (module M00016, partly present)
(1) L-Aspartate <=> 4-Phospho-L-aspartate. Reaction R00480 (MBM09_00845, MBM09_03050, thrA), as in step 1 of module M00527.
(2) 4-Phospho-L-aspartate <=> L-Aspartate 4-semialdehyde. Reaction R02291 (MBM09_01440), as in step 2 of module M00527.
(3) L-Aspartate 4-semialdehyde <=> (2S,4S)-4-Hydroxy-2,3,4,5-tetrahydrodipicolinate. Reaction R10147 (dapA), as in step 3 of module M00527.
(4) (2S,4S)-4-Hydroxy-2,3,4,5-tetrahydrodipicolinate <=> 2,3,4,5-Tetrahydrodipicolinate. Reaction R04198 (dapB), as in step 4 of module M00527. Alternatively: Reaction R04199 (dapB), as in step 4 of module M00527.
(5) 2,3,4,5-Tetrahydrodipicolinate <=> N-Succinyl-2-L-amino-6-oxoheptanedioate. Succinyl-CoA + 2,3,4,5-Tetrahydrodipicolinate + H2O <=> CoA + N-Succinyl-2-L-amino-6-oxoheptanedioate (R04365, EC 2.3.1.117). Catalysed by 2,3,4,5-tetrahydropyridine-2,6-dicarboxylate N-succinyltransferase: MBM09_12330.
(6) N-Succinyl-2-L-amino-6-oxoheptanedioate <=> N-Succinyl-LL-2,6-diaminoheptanedioate. N-Succinyl-LL-2,6-diaminoheptanedioate + 2-Oxoglutarate <=> N-Succinyl-2-L-amino-6-oxoheptanedioate + L-Glutamate (R04475, EC 2.6.1.17). Catalysed by acetylornithine/N-succinyldiaminopimelate aminotransferase: MBM09_06690, MBM09_15560.
(7) N-Succinyl-LL-2,6-diaminoheptanedioate <=> LL-2,6-Diaminoheptanedioate. Reaction R02734. No gene is listed for this step.
(8) LL-2,6-Diaminoheptanedioate <=> meso-2,6-Diaminoheptanedioate. Reaction R02735 (dapF), as in step 6 of module M00527.
(9) meso-2,6-Diaminoheptanedioate <=> L-Lysine. Reaction R00451 (lysA), as in step 7 of module M00527.

## Riboflavin biosynthesis, plants and bacteria, GTP => riboflavin/FMN/FAD (module M00125, partly present)
(1) GTP <=> 2,5-Diamino-6-(5-phospho-D-ribosylamino)pyrimidin-4(3H)-one. GTP + 4 H2O <=> Formate + 2,5-Diamino-6-(5-phospho-D-ribosylamino)pyrimidin-4(3H)-one + 2 Orthophosphate (R00425, EC 3.5.4.25). Catalysed by 3,4-dihydroxy 2-butanone 4-phosphate synthase / GTP cyclohydrolase II: ribB (MBM09_08425).
(2) 2,5-Diamino-6-(5-phospho-D-ribosylamino)pyrimidin-4(3H)-one <=> 5-Amino-6-(5'-phosphoribosylamino)uracil. 2,5-Diamino-6-(5-phospho-D-ribosylamino)pyrimidin-4(3H)-one + H2O <=> 5-Amino-6-(5'-phosphoribosylamino)uracil + Ammonia (R03459, EC 3.5.4.26). Catalysed by diaminohydroxyphosphoribosylaminopyrimidine deaminase / 5-amino-6-(5-phosphoribosylamino)uracil reductase: ribD (MBM09_06440).
(3) 5-Amino-6-(5'-phosphoribosylamino)uracil <=> 5-Amino-6-(5'-phospho-D-ribitylamino)uracil. 5-Amino-6-(5'-phospho-D-ribitylamino)uracil + NADP+ <=> 5-Amino-6-(5'-phosphoribosylamino)uracil + NADPH + H+ (R03458, EC 1.1.1.193). Catalysed by diaminohydroxyphosphoribosylaminopyrimidine deaminase / 5-amino-6-(5-phosphoribosylamino)uracil reductase: ribD.
(4) 5-Amino-6-(5'-phospho-D-ribitylamino)uracil <=> 5-Amino-6-(1-D-ribitylamino)uracil. Reaction R07280. No gene is listed for this step.
(5) New starting compound: D-Ribulose 5-phosphate <=> L-3,4-Dihydroxybutan-2-one 4-phosphate. D-Ribulose 5-phosphate <=> L-3,4-Dihydroxybutan-2-one 4-phosphate + Formate (R07281, EC 4.1.99.12). Catalysed by 3,4-dihydroxy 2-butanone 4-phosphate synthase / GTP cyclohydrolase II: ribB.
(6) 5-Amino-6-(1-D-ribitylamino)uracil + L-3,4-Dihydroxybutan-2-one 4-phosphate <=> 6,7-Dimethyl-8-(D-ribityl)lumazine. 5-Amino-6-(1-D-ribitylamino)uracil + L-3,4-Dihydroxybutan-2-one 4-phosphate <=> 6,7-Dimethyl-8-(D-ribityl)lumazine + 2 H2O + Orthophosphate (R04457, EC 2.5.1.78). Catalysed by 6,7-dimethyl-8-ribityllumazine synthase: ribH (MBM09_04825).
(7) 6,7-Dimethyl-8-(D-ribityl)lumazine <=> Riboflavin. 2 6,7-Dimethyl-8-(D-ribityl)lumazine <=> Riboflavin + 5-Amino-6-(1-D-ribitylamino)uracil (R00066, EC 2.5.1.9). Catalysed by riboflavin synthase: MBM09_01495.
(8) Riboflavin <=> FMN. ATP + Riboflavin <=> ADP + FMN (R00549, EC 2.7.1.26). Catalysed by riboflavin kinase / FMN adenylyltransferase: MBM09_00950.
(9) FMN <=> FAD. ATP + FMN <=> Diphosphate + FAD (R00161, EC 2.7.7.2). Catalysed by riboflavin kinase / FMN adenylyltransferase: MBM09_00950.

## Menaquinone biosynthesis, chorismate (+ polyprenyl-PP) => menaquinol (module M00116, partly present)
(1) Chorismate <=> Isochorismate (R01717, EC 5.4.4.2). Catalysed by isochorismate synthase: MBM09_08605.
(2) Isochorismate <=> 2-Succinyl-5-enolpyruvyl-6-hydroxy-3-cyclohexene-1-carboxylate. Isochorismate + 2-Oxoglutarate <=> 2-Succinyl-5-enolpyruvyl-6-hydroxy-3-cyclohexene-1-carboxylate + CO2 (R08165, EC 2.2.1.9). Catalysed by 2-succinyl-5-enolpyruvyl-6-hydroxy-3-cyclohexene-1-carboxylate synthase: menD (MBM09_08610).
(3) 2-Succinyl-5-enolpyruvyl-6-hydroxy-3-cyclohexene-1-carboxylate <=> (1R,6R)-6-Hydroxy-2-succinylcyclohexa-2,4-diene-1-carboxylate. Reaction R08166. No gene is listed for this step.
(4) (1R,6R)-6-Hydroxy-2-succinylcyclohexa-2,4-diene-1-carboxylate <=> 2-Succinylbenzoate. Reaction R04031. No gene is listed for this step.
(5) 2-Succinylbenzoate <=> 2-Succinylbenzoyl-CoA. ATP + 2-Succinylbenzoate + CoA <=> AMP + Diphosphate + 2-Succinylbenzoyl-CoA (R04030, EC 6.2.1.26). Catalysed by o-succinylbenzoate---CoA ligase: MBM09_10525.
(6) 2-Succinylbenzoyl-CoA <=> 1,4-Dihydroxy-2-naphthoyl-CoA. 2-Succinylbenzoyl-CoA <=> 1,4-Dihydroxy-2-naphthoyl-CoA + H2O (R07263, EC 4.1.3.36). Catalysed by naphthoate synthase: MBM09_10565.
(7) 1,4-Dihydroxy-2-naphthoyl-CoA <=> 1,4-Dihydroxy-2-naphthoate. 1,4-Dihydroxy-2-naphthoyl-CoA + H2O <=> 1,4-Dihydroxy-2-naphthoate + CoA (R07262, EC 3.1.2.28). Catalysed by 1,4-dihydroxy-2-naphthoyl-CoA hydrolase: MBM09_08600.
(8) 1,4-Dihydroxy-2-naphthoate + all-trans-Polyprenyl diphosphate <=> Demethylmenaquinol. all-trans-Polyprenyl diphosphate + 1,4-Dihydroxy-2-naphthoate <=> Demethylmenaquinol + Diphosphate + CO2 (R10757, EC 2.5.1.74). Catalysed by 1,4-dihydroxy-2-naphthoate polyprenyltransferase: menA (MBM09_10560).
(9) Demethylmenaquinol <=> Menaquinol. Demethylmenaquinol + S-Adenosyl-L-methionine <=> Menaquinol + S-Adenosyl-L-homocysteine (R09736, EC 2.1.1.163). Catalysed by demethylmenaquinone methyltransferase / 2-methoxy-6-polyprenyl-1,4-benzoquinol methylase: ubiE (MBM09_05430).

## Methionine biosynthesis, aspartate => homoserine => methionine (module M00017, partly present)
(1) L-Aspartate <=> 4-Phospho-L-aspartate. Reaction R00480 (MBM09_00845, MBM09_03050, thrA), as in step 1 of module M00527.
(2) 4-Phospho-L-aspartate <=> L-Aspartate 4-semialdehyde. Reaction R02291 (MBM09_01440), as in step 2 of module M00527.
(3) L-Aspartate 4-semialdehyde <=> L-Homoserine. Reaction R01773 (thrA), as in step 3 of module M00018. Alternatively: Reaction R01775 (thrA), as in step 3 of module M00018.
(4) L-Homoserine <=> O-Succinyl-L-homoserine. Reaction R01777. No gene is listed for this step.
(5) O-Succinyl-L-homoserine <=> L-Cystathionine. Reaction R03260. No gene is listed for this step.
(6) From the product of step 3: L-Homoserine <=> O-Phospho-L-homoserine. Reaction R01771 (MBM09_09460), as in step 4 of module M00018.
(7) O-Phospho-L-homoserine <=> L-Cystathionine. Reaction R13363. No gene is listed for this step.
(8) L-Cystathionine <=> L-Homocysteine. L-Cystathionine + H2O <=> L-Homocysteine + Ammonia + Pyruvate (R01286, EC 4.4.1.13). Catalysed by cysteine-S-conjugate beta-lyase: MBM09_02635.
(9) L-Homocysteine <=> L-Methionine. 5-Methyltetrahydrofolate + L-Homocysteine <=> Tetrahydrofolate + L-Methionine (R00946, EC 2.1.1.13). Catalysed by 5-methyltetrahydrofolate--homocysteine methyltransferase: metH (MBM09_15365), MBM09_15370.

## Siroheme biosynthesis, glutamyl-tRNA => siroheme (module M00846, partly present)
(1) L-Glutamyl-tRNA(Glu) <=> (S)-4-Amino-5-oxopentanoate. Reaction R04109 (hemA), as in step 2 of module M00121.
(2) (S)-4-Amino-5-oxopentanoate <=> 5-Aminolevulinate. Reaction R02272 (hemL), as in step 3 of module M00121.
(3) 5-Aminolevulinate <=> Porphobilinogen. Reaction R00036 (hemB), as in step 4 of module M00121.
(4) Porphobilinogen <=> Hydroxymethylbilane. Reaction R00084 (hemC), as in step 5 of module M00121.
(5) Hydroxymethylbilane <=> Uroporphyrinogen III. Reaction R03165 (MBM09_03440), as in step 6 of module M00121.
(6) Uroporphyrinogen III <=> Precorrin 2. 2 S-Adenosyl-L-methionine + Uroporphyrinogen III <=> 2 S-Adenosyl-L-homocysteine + Precorrin 2 (R03194, EC 2.1.1.107). Catalysed by uroporphyrin-III C-methyltransferase: cobA (MBM09_15395).
(7) Precorrin 2 <=> Sirohydrochlorin. Precorrin 2 + NAD+ <=> Sirohydrochlorin + NADH + H+ (R03947, EC 1.3.1.76). Catalysed by precorrin-2 dehydrogenase: MBM09_15390.
(8) Sirohydrochlorin <=> Siroheme. Reaction R02864. No gene is listed for this step.

## NAD biosynthesis, tryptophan => quinolinate => NAD (module M00912, partly present)
(1) L-Tryptophan <=> L-Formylkynurenine. L-Tryptophan + Oxygen <=> L-Formylkynurenine (R00678, EC 1.13.11.11). Catalysed by tryptophan 2,3-dioxygenase: MBM09_02875.
(2) L-Formylkynurenine <=> L-Kynurenine. Reaction R01959. No gene is listed for this step.
(3) L-Kynurenine <=> 3-Hydroxy-L-kynurenine. L-Kynurenine + Oxygen + NADPH + H+ <=> 3-Hydroxy-L-kynurenine + NADP+ + H2O (R01960, EC 1.14.13.9). Catalysed by kynurenine 3-monooxygenase: MBM09_05740.
(4) 3-Hydroxy-L-kynurenine <=> 3-Hydroxyanthranilate. 3-Hydroxy-L-kynurenine + H2O <=> 3-Hydroxyanthranilate + L-Alanine (R02668, EC 3.7.1.3). Catalysed by kynureninase: kynU (MBM09_05745).
(5) 3-Hydroxyanthranilate <=> 2-Amino-3-carboxymuconate semialdehyde. 3-Hydroxyanthranilate + Oxygen <=> 2-Amino-3-carboxymuconate semialdehyde (R02665, EC 1.13.11.6). Catalysed by 3-hydroxyanthranilate 3,4-dioxygenase: MBM09_05720.
(6) 2-Amino-3-carboxymuconate semialdehyde <=> Quinolinate. Quinolinate + H2O <=> 2-Amino-3-carboxymuconate semialdehyde (R04293). Non-enzymatic.
(7) Quinolinate <=> Nicotinate D-ribonucleotide. Reaction R03348 (nadC), as in step 3 of module M00115.
(8) Nicotinate D-ribonucleotide <=> Deamino-NAD+. Reaction R03005 (MBM09_01040), as in step 4 of module M00115.
(9) Deamino-NAD+ <=> NAD+. Reaction R00189 (nadE), as in step 5 of module M00115.

## De novo pyrimidine biosynthesis, glutamine (+ PRPP) => UMP (module M00051, partly present)
(1) L-Glutamine <=> Carbamoyl phosphate. 2 ATP + L-Glutamine + HCO3- + H2O <=> 2 ADP + Orthophosphate + L-Glutamate + Carbamoyl phosphate (R00575, EC 6.3.5.5). Catalysed by carbamoyl-phosphate synthase large subunit: MBM09_10180, carB (MBM09_13195); carbamoyl-phosphate synthase small subunit: carA (MBM09_04560).
(2) Carbamoyl phosphate <=> N-Carbamoyl-L-aspartate. Carbamoyl phosphate + L-Aspartate <=> Orthophosphate + N-Carbamoyl-L-aspartate (R01397, EC 2.1.3.2). Catalysed by aspartate carbamoyltransferase catalytic subunit: MBM09_09220.
(3) N-Carbamoyl-L-aspartate <=> (S)-Dihydroorotate. (S)-Dihydroorotate + H2O <=> N-Carbamoyl-L-aspartate (R01993, EC 3.5.2.3). Catalysed by dihydroorotase: MBM09_03455, MBM09_06565.
(4) (S)-Dihydroorotate <=> Orotate. (S)-Dihydroorotate + Quinone <=> Orotate + Hydroquinone (R01868, EC 1.3.5.2). Catalysed by dihydroorotate dehydrogenase: MBM09_12045.
(5) Orotate + 5-Phospho-alpha-D-ribose 1-diphosphate <=> Orotidine 5'-phosphate. Orotidine 5'-phosphate + Diphosphate <=> Orotate + 5-Phospho-alpha-D-ribose 1-diphosphate (R01870, EC 2.4.2.10). Catalysed by orotate phosphoribosyltransferase: pyrE (MBM09_13540).
(6) Orotidine 5'-phosphate <=> UMP. Orotidine 5'-phosphate <=> UMP + CO2 (R00965, EC 4.1.1.23). Catalysed by orotidine-5'-phosphate decarboxylase: pyrF (MBM09_12685).

## Tryptophan metabolism, tryptophan => kynurenine => 2-aminomuconate (module M00038, partly present)
(1) L-Tryptophan <=> L-Formylkynurenine. Reaction R00678 (MBM09_02875), as in step 1 of module M00912.
(2) L-Formylkynurenine <=> L-Kynurenine. Reaction R01959. No gene is listed for this step.
(3) L-Kynurenine <=> 3-Hydroxy-L-kynurenine. Reaction R01960 (MBM09_05740), as in step 3 of module M00912.
(4) 3-Hydroxy-L-kynurenine <=> 3-Hydroxyanthranilate. Reaction R02668 (kynU), as in step 4 of module M00912.
(5) 3-Hydroxyanthranilate <=> 2-Amino-3-carboxymuconate semialdehyde. Reaction R02665 (MBM09_05720), as in step 5 of module M00912.
(6) 2-Amino-3-carboxymuconate semialdehyde <=> 2-Aminomuconate semialdehyde. 2-Amino-3-carboxymuconate semialdehyde <=> 2-Aminomuconate semialdehyde + CO2 (R04323, EC 4.1.1.45). Catalysed by aminocarboxymuconate-semialdehyde decarboxylase: MBM09_05715.
(7) 2-Aminomuconate semialdehyde <=> 2-Aminomuconate. 2-Aminomuconate semialdehyde + NAD+ + H2O <=> 2-Aminomuconate + H+ + NADH (R03889, EC 1.2.1.32). Catalysed by aminomuconate-semialdehyde/2-hydroxymuconate-6-semialdehyde dehydrogenase: MBM09_05730.

## Pimeloyl-ACP biosynthesis, BioC-BioH pathway, malonyl-ACP => pimeloyl-ACP (module M00572, partly present)
(1) Malonyl-[acyl-carrier protein] <=> Malonyl-[acp] methyl ester. Reaction R09543. No gene is listed for this step.
(2) Malonyl-[acp] methyl ester <=> 3-Ketoglutaryl-[acp] methyl ester. Malonyl-[acp] methyl ester + Malonyl-[acyl-carrier protein] <=> 3-Ketoglutaryl-[acp] methyl ester + CO2 + Acyl-carrier protein (R10115, EC 2.3.1.179). Catalysed by 3-oxoacyl-[acyl-carrier-protein] synthase II: fabF.
(3) 3-Ketoglutaryl-[acp] methyl ester <=> 3-Hydroxyglutaryl-[acp] methyl ester. 3-Ketoglutaryl-[acp] methyl ester + NADPH + H+ <=> 3-Hydroxyglutaryl-[acp] methyl ester + NADP+ (R10116, EC 1.1.1.100). Catalysed by 3-oxoacyl-[acyl-carrier protein] reductase: MBM09_05725, fabG.
(4) 3-Hydroxyglutaryl-[acp] methyl ester <=> Enoylglutaryl-[acp] methyl ester. Reaction R10117. No gene is listed for this step.
(5) Enoylglutaryl-[acp] methyl ester <=> Glutaryl-[acp] methyl ester. Enoylglutaryl-[acp] methyl ester + NADPH + H+ <=> Glutaryl-[acp] methyl ester + NADP+ (R10118, EC 1.3.1.10). Catalysed by enoyl-[acyl-carrier protein] reductase I: MBM09_06520.
(6) Glutaryl-[acp] methyl ester <=> 3-Ketopimeloyl-[acp] methyl ester. Glutaryl-[acp] methyl ester + Malonyl-[acyl-carrier protein] <=> 3-Ketopimeloyl-[acp] methyl ester + CO2 + Acyl-carrier protein (R10119, EC 2.3.1.179). Catalysed by 3-oxoacyl-[acyl-carrier-protein] synthase II: fabF.
(7) 3-Ketopimeloyl-[acp] methyl ester <=> 3-Hydroxypimeloyl-[acp] methyl ester. 3-Ketopimeloyl-[acp] methyl ester + NADPH + H+ <=> 3-Hydroxypimeloyl-[acp] methyl ester + NADP+ (R10120, EC 1.1.1.100). Catalysed by 3-oxoacyl-[acyl-carrier protein] reductase: MBM09_05725, fabG.
(8) 3-Hydroxypimeloyl-[acp] methyl ester <=> Enoylpimeloyl-[acp] methyl ester. Reaction R10121. No gene is listed for this step.
(9) Enoylpimeloyl-[acp] methyl ester <=> Pimeloyl-[acyl-carrier protein] methyl ester. Enoylpimeloyl-[acp] methyl ester + NADPH + H+ <=> Pimeloyl-[acyl-carrier protein] methyl ester + NADP+ (R10122, EC 1.3.1.10). Catalysed by enoyl-[acyl-carrier protein] reductase I: MBM09_06520.
(10) Pimeloyl-[acyl-carrier protein] methyl ester <=> Pimeloyl-[acyl-carrier protein]. Reaction R09725. No gene is listed for this step.

## Arginine biosynthesis, glutamate => acetylcitrulline => arginine (module M00845, partly present)
(1) L-Glutamate <=> N-Acetyl-L-glutamate. Reaction R00259. No gene is listed for this step.
(2) N-Acetyl-L-glutamate <=> N-Acetyl-L-glutamate 5-phosphate. ATP + N-Acetyl-L-glutamate <=> ADP + N-Acetyl-L-glutamate 5-phosphate (R02649, EC 2.7.2.8). Catalysed by acetylglutamate kinase: argB (MBM09_15540).
(3) N-Acetyl-L-glutamate 5-phosphate <=> N-Acetyl-L-glutamate 5-semialdehyde. N-Acetyl-L-glutamate 5-semialdehyde + Orthophosphate + NADP+ <=> N-Acetyl-L-glutamate 5-phosphate + NADPH + H+ (R03443, EC 1.2.1.38). Catalysed by N-acetyl-gamma-glutamyl-phosphate reductase: argC (MBM09_15570).
(4) N-Acetyl-L-glutamate 5-semialdehyde <=> N-Acetylornithine. N-Acetylornithine + 2-Oxoglutarate <=> N-Acetyl-L-glutamate 5-semialdehyde + L-Glutamate (R02283, EC 2.6.1.11). Catalysed by acetylornithine/N-succinyldiaminopimelate aminotransferase: MBM09_06690, MBM09_15560.
(5) N-Acetylornithine + Carbamoyl phosphate <=> N-Acetyl-L-citrulline. Reaction R07245. No gene is listed for this step.
(6) N-Acetyl-L-citrulline <=> L-Citrulline. N-Acetyl-L-citrulline + H2O <=> Acetate + L-Citrulline (R09107, EC 3.5.1.16). Catalysed by acetylornithine deacetylase: MBM09_15535.
(7) L-Citrulline + L-Aspartate <=> N-(L-Arginino)succinate. ATP + L-Citrulline + L-Aspartate <=> AMP + Diphosphate + N-(L-Arginino)succinate (R01954, EC 6.3.4.5). Catalysed by argininosuccinate synthase: MBM09_15575.
(8) N-(L-Arginino)succinate <=> L-Arginine + Fumarate. N-(L-Arginino)succinate <=> Fumarate + L-Arginine (R01086, EC 4.3.2.1). Catalysed by argininosuccinate lyase: argH (MBM09_15530).

## PreQ1 biosynthesis, GTP => 7-Aminomethyl-7-deazaguanine (module M00988, partly present)
(1) GTP <=> Formamidopyrimidine nucleoside triphosphate. Reaction R00428 (folE), as in step 1 of module M00126.
(2) Formamidopyrimidine nucleoside triphosphate <=> 2,5-Diaminopyrimidine nucleoside triphosphate. Reaction R05046 (folE), as in step 2 of module M00126.
(3) 2,5-Diaminopyrimidine nucleoside triphosphate <=> 2,5-Diamino-6-(5'-triphosphoryl-3',4'-trihydroxy-2'-oxopentyl)-amino-4-oxopyrimidine. Reaction R05048 (folE), as in step 3 of module M00126.
(4) 2,5-Diamino-6-(5'-triphosphoryl-3',4'-trihydroxy-2'-oxopentyl)-amino-4-oxopyrimidine <=> 7,8-Dihydroneopterin 3'-triphosphate. Reaction R04639 (folE), as in step 4 of module M00126.
(5) 7,8-Dihydroneopterin 3'-triphosphate <=> 6-Carboxy-5,6,7,8-tetrahydropterin. 7,8-Dihydroneopterin 3'-triphosphate + H2O <=> 6-Carboxy-5,6,7,8-tetrahydropterin + Acetaldehyde + Triphosphate (R09959, EC 4.1.2.50). Catalysed by 6-pyruvoyltetrahydropterin/6-carboxytetrahydropterin synthase: MBM09_01335, MBM09_13655.
(6) 6-Carboxy-5,6,7,8-tetrahydropterin <=> 7-Carboxy-7-carbaguanine. 6-Carboxy-5,6,7,8-tetrahydropterin <=> 7-Carboxy-7-carbaguanine + Ammonia (R10002, EC 4.3.99.3). Catalysed by 7-carboxy-7-deazaguanine synthase: MBM09_04695.
(7) 7-Carboxy-7-carbaguanine <=> 7-Cyano-7-carbaguanine. Reaction R09978. No gene is listed for this step.
(8) 7-Cyano-7-carbaguanine <=> 7-Aminomethyl-7-carbaguanine. Reaction R07605. No gene is listed for this step.

## Shikimate pathway, phosphoenolpyruvate + erythrose-4P => chorismate (module M00022, partly present)
(1) Phosphoenolpyruvate + D-Erythrose 4-phosphate <=> 2-Dehydro-3-deoxy-D-arabino-heptonate 7-phosphate. Reaction R01826. No gene is listed for this step.
(2) 2-Dehydro-3-deoxy-D-arabino-heptonate 7-phosphate <=> 3-Dehydroquinate. 2-Dehydro-3-deoxy-D-arabino-heptonate 7-phosphate <=> 3-Dehydroquinate + Orthophosphate (R03083, EC 4.2.3.4). Catalysed by 3-dehydroquinate synthase: aroB (MBM09_10050).
(3) 3-Dehydroquinate <=> 3-Dehydroshikimate. 3-Dehydroquinate <=> 3-Dehydroshikimate + H2O (R03084, EC 4.2.1.10). Catalysed by 3-dehydroquinate dehydratase II: aroQ (MBM09_07655).
(4) 3-Dehydroshikimate <=> Shikimate. Reaction R02413. No gene is listed for this step.
(5) Shikimate <=> Shikimate 3-phosphate. ATP + Shikimate <=> ADP + Shikimate 3-phosphate (R02412, EC 2.7.1.71). Catalysed by shikimate kinase: MBM09_12255.
(6) Shikimate 3-phosphate <=> 5-O-(1-Carboxyvinyl)-3-phosphoshikimate. Phosphoenolpyruvate + Shikimate 3-phosphate <=> Orthophosphate + 5-O-(1-Carboxyvinyl)-3-phosphoshikimate (R03460, EC 2.5.1.19). Catalysed by 3-phosphoshikimate 1-carboxyvinyltransferase: MBM09_15265.
(7) 5-O-(1-Carboxyvinyl)-3-phosphoshikimate <=> Chorismate. 5-O-(1-Carboxyvinyl)-3-phosphoshikimate <=> Chorismate + Orthophosphate (R01714, EC 4.2.3.5). Catalysed by chorismate synthase: aroC (MBM09_10780).

## Pyrimidine deoxyribonucleotide biosynthesis, UDP => dTTP (module M00938, partly present)
(1) UDP <=> dUDP. Reaction R02018 (MBM09_00655, MBM09_12700, MBM09_00660), as in step 7 of module M00053.
(2) dUDP <=> dUTP. Reaction R02331 (MBM09_04785), as in step 8 of module M00053.
(3) dUTP <=> dUMP. dUTP + H2O <=> dUMP + Diphosphate (R02100, EC 3.6.1.23). Catalysed by dUTP diphosphatase: dut (MBM09_02120).
(4) dUMP <=> dTMP. dUMP + 5,10-Methylenetetrahydrofolate <=> Dihydrofolate + dTMP (R02101, EC 2.1.1.45). Catalysed by thymidylate synthase: MBM09_15725.
(5) dTMP <=> dTDP. Reaction R02094. No gene is listed for this step.
(6) dTDP <=> dTTP. ATP + dTDP <=> ADP + dTTP (R02093, EC 2.7.4.6). Catalysed by nucleoside-diphosphate kinase: MBM09_04785.

## Glucuronate degradation, glucuronate => pyruvate + glyceraldehyde-3P (module M00061, partly present)
(1) D-Glucuronate <=> D-Fructuronate (R01482, EC 5.3.1.12). Catalysed by glucuronate isomerase: uxaC.
(2) D-Fructuronate <=> D-Mannonate. Reaction R02454. No gene is listed for this step.
(3) D-Mannonate <=> 2-Dehydro-3-deoxy-D-gluconate. D-Mannonate <=> 2-Dehydro-3-deoxy-D-gluconate + H2O (R05606, EC 4.2.1.8). Catalysed by mannonate dehydratase: uxuA (MBM09_06840).
(4) 2-Dehydro-3-deoxy-D-gluconate <=> 2-Dehydro-3-deoxy-6-phospho-D-gluconate. Reaction R01541 (MBM09_14155), as in step 4 of module M00631.
(5) 2-Dehydro-3-deoxy-6-phospho-D-gluconate <=> Pyruvate + D-Glyceraldehyde 3-phosphate. Reaction R05605 (MBM09_14150), as in step 5 of module M00631.
